Organism: Bos taurus
Category: Metabolite Pathway / Metabolic
Propagated by homology from SMP0039757

Summary:
A triglyceride (TG, triacylglycerol, TAG, or triacylglyceride) is an ester derived from glycerol and three fatty acids. Triglycerides are the main constituents of body fat in humans and other animals, as well as vegetable fat. They are also present in the blood to enable the bidirectional transference of adipose fat and blood glucose from the liver, and are a major component of human skin oils. (Wikipedia) De novo biosynthesis of triglycerides is also known as the phosphatidic acid pathway, and it is mainly associated with the liver and adipose tissue. All membrane-localized enzymes are coloured dark green in the image. First, dihydroxyacetone phosphate (or glycerone phosphate) from glycolysis is used by the cytosolic enzyme glycerol-3-phosphate dehydrogenase [NAD(+)] to synthesize sn-glycerol 3-phosphate. Second, the mitochondrial outer membrane enzyme glycerol-3-phosphate acyltransferase esterifies an acyl-group to the sn-1 position of sn-glycerol 3-phosphate to form 1-acyl-sn-glycerol 3-phosphate (lysophosphatidic acid or LPA). The next three steps are localized to the endoplasmic reticulum membrane. The enzyme 1-acyl-sn-glycerol-3-phosphate acyltransferase converts LPA into phosphatidic acid (1,2-diacyl-sn-glycerol 3-phosphate) by esterifying an acyl-group to the sn-2 position of the glycerol backbone. Next, magnesium-dependent phosphatidate phosphatase catalyzes the conversion of phosphatidic acid into diacylglycerol. Last, the enzyme diacylglycerol O-acyltransferase synthesizes triacylglycerol from diacylglycerol and a fatty acyl-CoA.

Proteins:
Glycerol-3-phosphate dehydrogenase [NAD(+)], cytoplasmic (GPD1, Q5EA88)

Metabolites:
Coenzyme A; DG(i-19:0/i-21:0/0:0); Dihydroxyacetone phosphate; Glycerol 3-phosphate; Hydrogen Ion; Isoheneicosanoyl-CoA; Isononadecanoyl-CoA; LysoPA(i-19:0/0:0); NAD; NADH; Nonadecanoyl-CoA; PA(i-19:0/i-21:0); Phosphate; TG(i-19:0/i-21:0/19:0); Water

Reactions among these elements:
1. Dihydroxyacetone phosphate + NADH => Glycerol 3-phosphate + NAD; catalysed by Glycerol-3-phosphate dehydrogenase [NAD(+)], cytoplasmic (GPD1)
2. Isononadecanoyl-CoA + Glycerol 3-phosphate => Coenzyme A + LysoPA(i-19:0/0:0); catalysed by Glycerol-3-phosphate acyltransferase (GNPAT), glycerol-3-phosphate acyltransferase
3. LysoPA(i-19:0/0:0) + Isoheneicosanoyl-CoA => Coenzyme A + PA(i-19:0/i-21:0); catalysed by 1-Acyl-sn-glycerol-3-phosphate acyltransferase (AGPAT1)
4. PA(i-19:0/i-21:0) + Water => DG(i-19:0/i-21:0/0:0) + Phosphate; catalysed by Phosphatidate phosphatase
5. DG(i-19:0/i-21:0/0:0) + Nonadecanoyl-CoA => TG(i-19:0/i-21:0/19:0) + Coenzyme A; catalysed by Diacylglycerol O-acyltransferase

References:
PMID 16305752, PMID 16276094, PMID 11860120, PMID 19393038, PMID 11827942, PMID 12077321

Pathway: De Novo Triacylglycerol Biosynthesis TG(i-19:0/i-21:0/19:0) (SMP0163745)